1229492.3 (emmamglass/PATHGENN): Tyrosine metabolism
Organism: Staphylococcus aureus 08BA02176
3 reactions and 6 genes.
The model file names no subsystems; reactions are grouped by the subsystem or pathway that their identifiers have in BiGG, VMH, KEGG or MetaCyc, so a group may be only a fragment of its pathway.
The model names genes by KEGG entries, such as bals:HWV54_06770. These are probably homologs, not this organism's own genes.

1. 3,4-Dihydroxyphenylglycolaldehyde Reductase, EC 1.1.1.1
   3,4-Dihydroxymandelaldehyde + NADH + H+ ⇌ 3,4-Dihydroxyphenylethyleneglycol + NAD  (cytosol)
   Genes: bals:HWV54_06770 or reh:H16_B1699 or sau:SA0143 or sud:ST398NM01_0686

2. 3-Fumarylpyruvate Fumarylhydrolase, EC 3.7.1.-, 3.7.1.20, 3.7.1.5
   3-Fumarylpyruvate + H2O → Pyruvate + H+ + Fumarate  (cytosol)
   Genes: gsr:GS3922_09205

3. rxn01203, EC 4.1.2.-
   Pyruvate + 4-Oxobutanoate ⇌ 2,4-Dihydroxyhept-2-enedioate  (cytosol)
   Genes: pol:Bpro_4781

Genes: bals:HWV54_06770, reh:H16_B1699, sau:SA0143, sud:ST398NM01_0686, gsr:GS3922_09205, pol:Bpro_4781